Pathway: Bacterial chemotaxis - Pseudomonas sp. Os17
KEGG pathway psos02030
Organism: Pseudomonas sp. Os17 (Prokaryotes > Bacteria > other Gammaproteobacteria > Pseudomonas)
The steps and any description are KEGG's general ones. This genome's genes are matched to them by orthology.
Class: Cellular Processes > Cell motility

Interactions and regulation (reference wiring, genes placed by orthology)
cheA activates POS17_1688 [cheY], cheB/POS17_2821 [cheB] and POS17_2752 [cheV] group (POS17_2752 [cheV], POS17_4553 [cheV], POS17_5023 [cheV], POS17_4291 [cheV]) by phosphorylation.
cheB/POS17_2821 [cheB] activates and inhibits pctC group (pctC, bdlA, POS17_5983 [mcp], POS17_0128 [mcp], POS17_3524 [mcp], POS17_5185 [mcp], POS17_5186 [mcp], POS17_5347 [mcp], POS17_4611 [mcp], POS17_0409 [mcp], POS17_2124 [mcp], POS17_4656 [mcp], POS17_0481 [mcp], POS17_0482 [mcp], POS17_0485 [mcp], POS17_4697 [mcp], POS17_4760 [mcp], POS17_3119 [mcp], POS17_2312 [mcp], POS17_3184 [mcp], POS17_0698 [mcp], POS17_1535 [mcp], POS17_2403 [mcp], POS17_4108 [mcp], POS17_4110 [mcp], POS17_0768 [mcp], POS17_3332 [mcp], POS17_0855 [mcp], POS17_2539 [mcp], POS17_5088 [mcp], POS17_5889 [mcp], POS17_1754 [mcp], POS17_1776 [mcp], POS17_2602 [mcp]) and aer_1/aer_3/POS17_5026 [aer] by demethylation.
aer_1/aer_3/POS17_5026 [aer] activates the complex of POS17_1695 [cheW]/POS17_1696 [cheW] + cheA.
pctC group activates the complex of POS17_1695 [cheW]/POS17_1696 [cheW] + cheA.
POS17_1688 [cheY] acts indirectly on the complex of fliN + fliM + fliG.
The complex of fliN + fliM + fliG acts indirectly on the complex of motC/POS17_0548 [motA] + motB/POS17_1693 [motB].
POS17_2820 [cheR]/POS17_4552 [cheR] activates and inhibits pctC group and aer_1/aer_3/POS17_5026 [aer] by methylation.
POS17_1689 [cheZ] inhibits POS17_1688 [cheY] by dephosphorylation.
fliN inhibits POS17_1688 [cheY] by dephosphorylation.
D-Ribose activates POS17_2056 [rbsB].
Dipeptide activates nikA2 group (nikA2, nikA3, POS17_0881 [dppA], POS17_6007 [dppA]).

Genes
POS17_5983: histidine kinase, HAMP region, chemotaxis sensory transducer HAMP region: chemotaxis sensory transducer [K03406]
POS17_0128: methyl-accepting chemotaxis protein [K03406]
POS17_3524: methyl-accepting chemotaxis protein [K03406]
POS17_5185: methyl-accepting chemotaxis transducer/sensory box protein [K03406]
POS17_5186: methyl-accepting chemotaxis transducer/sensory box protein [K03406]
POS17_5347: methyl-accepting chemotaxis protein [K03406]
pctC (POS17_0386): chemotactic transducer [K03406]
bdlA (POS17_4598): biofilm dispersion protein BdlA [K03406]
POS17_4611: methyl-accepting chemotaxis protein [K03406]
POS17_0409: methyl-accepting chemotaxis protein [K03406]
POS17_2124: methyl-accepting chemotaxis protein [K03406]
POS17_4656: methyl-accepting chemotaxis transducer/sensory box protein [K03406]
POS17_0481: histidine kinase, HAMP region, chemotaxis sensory transducer HAMP region: chemotaxis sensory transducer [K03406]
POS17_0482: histidine kinase, HAMP region, chemotaxis sensory transducer HAMP region: chemotaxis sensory transducer [K03406]
POS17_0485: methyl-accepting chemotaxis protein [K03406]
POS17_4697: methyl-accepting chemotaxis protein [K03406]
POS17_4760: cache sensor-containing chemotaxis sensory transducer [K03406]
POS17_3119: methyl-accepting chemotaxis protein [K03406]
POS17_2312: methyl-accepting chemotaxis protein [K03406]
POS17_3184: methyl-accepting chemotaxis protein [K03406]
POS17_0698: methyl-accepting chemotaxis protein [K03406]
POS17_1535: histidine kinase, HAMP region, chemotaxis sensory transducer HAMP region: chemotaxis sensory transducer [K03406]
POS17_2403: histidine kinase, HAMP region, chemotaxis sensory transducer HAMP region: chemotaxis sensory transducer [K03406]
POS17_4108: chemotaxis transducer [K03406]
POS17_4110: methyl-accepting chemotaxis transducer [K03406]
POS17_0768: methyl-accepting chemotaxis protein [K03406]
POS17_3332: histidine kinase, HAMP region, chemotaxis sensory transducer HAMP region: chemotaxis sensory transducer [K03406]
POS17_0855: methyl-accepting chemotaxis protein [K03406]
POS17_2539: histidine kinase, HAMP region, chemotaxis sensory transducer HAMP region: chemotaxis sensory transducer [K03406]
POS17_5088: methyl-accepting chemotaxis protein [K03406]
POS17_5889: methyl-accepting chemotaxis protein [K03406]
POS17_1754: histidine kinase, HAMP region, chemotaxis sensory transducer HAMP region: chemotaxis sensory transducer [K03406]
POS17_1776: chemotaxis sensory transducer [K03406]
POS17_2602: methyl-accepting chemotaxis protein [K03406]
aer_1 (POS17_1920): aerotaxis receptor Aer [K03776]
aer_1 (POS17_1948): aerotaxis receptor Aer [K03776]
aer_3 (POS17_2751): aerotaxis receptor Aer [K03776]
POS17_5026: methyl-accepting chemotaxis protein [K03776]
POS17_2056: ABC-type sugar transport system, periplasmic component [K10439]
POS17_0881: dipeptide ABC transporter periplasmic dipeptide-binding protein [K12368]
nikA2 (POS17_0883): nickel ABC transporter periplasmic nickel-binding protein [K12368]
nikA3 (POS17_0884): nickel ABC transporter periplasmic nickel-binding protein [K12368]
POS17_6007: solute-binding family 5 protein [K12368]
cheA (POS17_1690): chemotaxis sensor histidine kinase CheA [K03407; EC 2.7.13.3]
POS17_1695: CheW domain-containing protein [K03408]
POS17_1696: chemotaxis protein CheW [K03408]
POS17_1688: chemotaxis protein CheY [K03413]
POS17_1689: chemotaxis protein CheZ [K03414]
cheB (POS17_1691): chemotaxis response regulator/protein-glutamate methylesterase CheB [K03412; EC 3.1.1.61, 3.5.1.44]
POS17_2821: protein-glutamate methylesterase, CheB family [K03412; EC 3.1.1.61, 3.5.1.44]
POS17_2752: chemotaxis protein CheV [K03415]
POS17_4553: chemotaxis protein CheV [K03415]
POS17_5023: chemotaxis protein CheW [K03415]
POS17_4291: CheW protein [K03415]
POS17_2820: chemotaxis protein methyltransferase CheR [K00575; EC 2.1.1.80]
POS17_4552: chemotaxis protein methyltransferase CheR [K00575; EC 2.1.1.80]
fliG (POS17_1668): flagellar motor switch protein G [K02410]
fliM (POS17_1677): flagellar motor switch protein FliM [K02416]
fliN (POS17_1678): flagellar motor switch protein [K02417]
POS17_0548: flagellar motor protein MotA [K02556]
motC (POS17_1692): flagellar motor protein [K02556]
motB (POS17_0549): flagellar motor protein MotB [K02557]
POS17_1693: flagellar motor protein MotD [K02557]
